Antarctobacter_heliothermus (AuReMe/HoloInteract): L-leucine biosynthesis
Organism: Antarctobacter heliothermus
3 reactions and 5 genes.
The model file names no subsystems; reactions are grouped by the subsystem or pathway that their identifiers have in BiGG, VMH, KEGG or MetaCyc, so a group may be only a fragment of its pathway.

reaction | equation | compartment | EC | gene rule | PMID
2-Oxo-4-methyl-3-carboxypentanoate decarboxylation | H+ + (2S)-2-isopropyl-3-oxosuccinate → 4-methyl-2-oxopentanoate + CO2 | cytosol | - | - | -
L-Leucine:2-oxoglutarate aminotransferase | L-leucine + 2-oxoglutarate ⇌ L-glutamate + 4-methyl-2-oxopentanoate | cytosol | - | (BSI__Pflu_U_BE1__k141_123161_10) or (BSI__Pflu_U_BE1__k141_193314_7) or (BSI__Pflu_U_BE1__k141_191543_8) | -
3-Carboxy-3-hydroxy-4-methylpentanoate 3-methyl-2-oxobutanoate-lyase | acetyl-CoA + 3-methyl-2-oxobutanoate + H2O → (2S)-2-isopropylmalate + coenzyme A + H+ | cytosol | - | (BSI__Pflu_U_BE1__k141_150720_2) or (BSI__Pflu_U_BE1__k141_82598_7) | -

Genes: BSI__Pflu_U_BE1__k141_123161_10, BSI__Pflu_U_BE1__k141_193314_7, BSI__Pflu_U_BE1__k141_191543_8, BSI__Pflu_U_BE1__k141_150720_2, BSI__Pflu_U_BE1__k141_82598_7